AGORA2 Actinomyces naeslundii str Howell 279: Citric acid cycle
Organism: Actinomyces naeslundii str Howell 279
21 reactions and 21 genes.

1. ATP-Citrate Lyase, EC 2.3.3.8, 4.1.3.6
   ATP + Citrate + CoA → Acetyl-CoA + ADP + Oxaloacetate + phosphate  (cytosol)
   Genes: g.24325.CDS.1121

2. Oxaloacetate synthase, reversible, EC 2.3.3.1, 2.3.3.3, 4.1.3.7
   Citrate + CoA + H+ ⇌ Acetyl-CoA + H2O + Oxaloacetate  (cytosol)
   Genes: 1115803.3.496.peg

3. Malate Dehydrogenase, EC 1.1.1.299, 1.1.1.37
   L-malate + NAD+ ⇌ H+ + NADH + Oxaloacetate  (cytosol)
   Genes: 1115803.3.1399_38.peg

4. ITP oxaloacetate carboxy lyase adding ITP phosphoenolpyruvate forming, irreversible
   ITP(3-) + Oxaloacetate → CO2 + IDP(3-) + Phosphoenolpyruvate  (cytosol)
   Genes: g.24325.CDS.1617

5. phosphoenolpyruvate carboxykinase, EC 4.1.1.49
   ATP + Oxaloacetate ⇌ ADP + CO2 + Phosphoenolpyruvate  (cytosol)

6. aconitase (half-reaction A, Citrate hydro-lyase), EC 4.2.1.3
   Citrate ⇌ cis-Aconitate + H2O  (cytosol)
   Genes: unknown gene and g.24325.CDS.2446

7. aconitase (half-reaction B, Isocitrate hydro-lyase), EC 4.2.1.3
   cis-Aconitate + H2O ⇌ Isocitrate  (cytosol)
   Genes: unknown gene and g.24325.CDS.2446

8. Isocitrate Dehydrogenase (NADP), EC 1.1.1.42
   Isocitrate + NADP+ → 2-Oxoglutarate + CO2 + NADPH  (cytosol)
   Genes: 1115803.3.2529_10.peg or 1115803.3.2529_10.peg

9. 2-oxoglutarate dehydrogenase, EC 1.2.4.2
   2-Oxoglutarate + H+ + Thiamine diphosphate → 3-Carboxy-1-hydroxypropyl-ThPP + CO2  (cytosol)
   Genes: 1115803.3.2523_12_11.peg or 1115803.3.2523_12_11.peg

10. 3-Carboxy-1-hydroxypropyl-ThPP:lipoamide, EC 1.2.4.2
   3-Carboxy-1-hydroxypropyl-ThPP + lipoamide ⇌ S-Succinyldihydrolipoamide + Thiamine diphosphate  (cytosol)
   Genes: 1115803.3.2523_12_11.peg or 1115803.3.2523_12_11.peg

11. succinate dehyrdogenase, EC 1.3.99.1
   FADH2 + Ubiquinone-8 ⇌ FAD + Ubiquinol-8  (cytosol)
   Genes: (g.24325.CDS.259 or g.24325.CDS.2364) and (g.24325.CDS.606 or g.24325.CDS.2008)

12. fumarate reductase, EC 1.3.99.1
   Fumarate + Menaquinol 8 → Menaquinone 8 + Succinate  (cytosol)

13. succinate dehydrogenase (irreversible) (menaquinone8)
   Menaquinone 8 + Succinate → Fumarate + Menaquinol 8  (cytosol)
   Genes: 1115803.3.2340_28.peg or 1115803.3.2341_27.peg or 1115803.3.2342_30.peg or 1115803.3.75_28.peg or 1115803.3.76_27.peg or 1115803.3.77_30.peg

14. fumarate reductase, EC 1.3.99.1
   2-Demethylmenaquinol 8 + Fumarate → 2-Demethylmenaquinone 8 + Succinate  (cytosol)

15. succinate dehydrogenase, EC 1.3.5.2
   FAD + Succinate ⇌ FADH2 + Fumarate  (cytosol)

16. fumarate reductase, EC 1.3.99.1
   Fumarate + Ubiquinol-8 → Ubiquinone-8 + Succinate  (cytosol)

17. succinate dehydrogenase (irreversible), EC 1.3.5.2
   Ubiquinone-8 + Succinate → Fumarate + Ubiquinol-8  (cytosol)
   Genes: 1115803.3.2340_28.peg or 1115803.3.2341_27.peg or 1115803.3.2342_30.peg or 1115803.3.75_28.peg or 1115803.3.76_27.peg or 1115803.3.77_30.peg

18. Fumarase, EC 4.2.1.2
   Fumarate + H2O ⇌ L-malate  (cytosol)
   Genes: 1115803.3.1375_36.peg

19. malic enzyme (NAD), EC 1.1.1.38
   L-malate + NAD+ → CO2 + NADH + Pyruvate  (cytosol)
   Genes: g.24325.CDS.1579

20. succinyl-CoA synthetase (ADP-forming), EC 6.2.1.5
   ATP + CoA + Succinate ⇌ ADP + phosphate + Succinyl-CoA  (cytosol)
   Genes: 1115803.3.1387_20.peg or 1115803.3.1388_21.peg

21. succinyl-CoA:enzyme N6-(dihydrolipoyl)lysine S-succinyltransferase, irreversible
   dihydrolipoamide + Succinyl-CoA → S-Succinyldihydrolipoamide + CoA  (cytosol)
   Genes: 1115803.3.2523_12_11.peg or 1115803.3.2523_12_11.peg